Lactobacillus rhamnosus strain Lrh34 (Tjmoutinho/Lactobacillus): Anthocyanin biosynthesis
Organism: Lacticaseibacillus rhamnosus
6 reactions and 1 gene.
The model file names no subsystems; reactions are grouped by the subsystem or pathway that their identifiers have in BiGG, VMH, KEGG or MetaCyc, so a group may be only a fragment of its pathway.

- 4-Coumaroyl-CoA + Pelargonin <-> CoA + Pelargonidin 3-O-beta-D-glucoside 5-O-(6-coumaroyl-beta-D-glucoside) in the cytosol. hydroxycinnamoyl-CoA:anthocyanidin 3,5-diglucoside 5-O-glucoside-6'''-O-hydroxycinnamoyltransferase (EC 2.3.1.153), encoded by 47715_._151_._peg_._1287.
- Caffeoyl-CoA + Cyanin <-> CoA + Cyanidin 3-glucoside 5-caffeoylglucoside in the cytosol. hydroxycinnamoyl-CoA:anthocyanidin 3,5-diglucoside 5-O-glucoside-6'''-O-hydroxycinnamoyltransferase (EC 2.3.1.153), encoded by 47715_._151_._peg_._1287.
- Caffeoyl-CoA + Delphin <-> CoA + Delphinidin 3-glucoside 5-caffoyl-glucoside in the cytosol. hydroxycinnamoyl-CoA:anthocyanidin 3,5-diglucoside 5-O-glucoside-6'''-O-hydroxycinnamoyltransferase (EC 2.3.1.153), encoded by 47715_._151_._peg_._1287.
- 4-Coumaroyl-CoA + Delphin <-> CoA + Delphinidin 3-O-beta-D-glucoside 5-O-(6-coumaroyl-beta-D-glucoside) in the cytosol. hydroxycinnamoyl-CoA:anthocyanidin 3,5-diglucoside 5-O-glucoside-6'''-O-hydroxycinnamoyltransferase (EC 2.3.1.153), encoded by 47715_._151_._peg_._1287.
- Caffeoyl-CoA + Pelargonin <-> CoA + Pelargonidin 3-glucoside 5-caffeoylglucoside in the cytosol. hydroxycinnamoyl-CoA:anthocyanidin 3,5-diglucoside 5-O-glucoside-6'''-O-hydroxycinnamoyltransferase (EC 2.3.1.153), encoded by 47715_._151_._peg_._1287.
- 4-Coumaroyl-CoA + Cyanin <-> CoA + Cyanidin 3-O-beta-D-glucoside 5-O-(6-coumaroyl-beta-D-glucoside) in the cytosol. hydroxycinnamoyl-CoA:anthocyanidin 3,5-diglucoside 5-O-glucoside-6'''-O-hydroxycinnamoyltransferase (EC 2.3.1.153), encoded by 47715_._151_._peg_._1287.